One subsystem of Lreu_draft_3_add_metacyc (Lactobacillus_reuteri_MM41A_GEM), a genome-scale metabolic model of Limosilactobacillus reuteri: 14 reactions and 23 genes.
The model file names no subsystems; reactions are grouped by the subsystem or pathway that their identifiers have in BiGG, VMH, KEGG or MetaCyc, so a group may be only a fragment of its pathway.

reaction | equation | compartment | EC | gene rule | PMID
Aminopropanol dehydrogenase reversible | Aminoacetone + H+ + NADH <=> 1-Aminopropan-2-ol + NAD+ | cytosol | 1.1.1.75, 2.3.1.37 | MBLCLPDI_02000 | -
Aspartate kinase | L-Aspartate + ATP <=> 4-Phospho-L-aspartate + ADP | cytosol | 2.7.2.4 | lp_0979_missing or MBLCLPDI_00693 | -
Aspartate-semialdehyde dehydrogenase | L-Aspartate 4-semialdehyde + NADP+ + Phosphate <=> 4-Phospho-L-aspartate + H+ + NADPH | cytosol | 1.2.1.11 | MBLCLPDI_00700 or lp_1346_missing | -
L-allo-threonine dehydrogenase | L-Allo-threonine + NADP+ <=> L-2-Amino-3-oxobutanoate + H+ + NADPH | cytosol | 1.1.1.381 | MBLCLPDI_00742 | -
Homoserine dehydrogenase (NADPH) | L-Homoserine + NADP+ <=> L-Aspartate 4-semialdehyde + H+ + NADPH | cytosol | 1.1.1.3 | LLMG_RS06750 | -
Dihydrodipicolinate synthase | L-Aspartate 4-semialdehyde + Pyruvate => 2,3-Dihydrodipicolinate + 2 H2O + H+ | cytosol | - | MBLCLPDI_00697 or lp_2685_missing | -
Dihydrodipicolinate reductase (NADPH) | 2,3-Dihydrodipicolinate + H+ + NADPH => NADP+ + 2,3,4,5-Tetrahydrodipicolinate | cytosol | 1.3.1.26 | MBLCLPDI_00698 | -
tetrahydropicolinate succinylase | H2O + Succinyl-CoA + 2,3,4,5-Tetrahydrodipicolinate => CoA + N-Succinyl-2-L-amino-6-oxoheptanedioate | cytosol | 2.3.1.117 | MBLCLPDI_00695 | -
Succinyldiaminopimelate transaminase | 2-Oxoglutarate + N-Succinyl-LL-2,6-diaminoheptanedioate <=> L-Glutamate + N-Succinyl-2-L-amino-6-oxoheptanedioate | cytosol | 2.6.1.17 | (b2662_missing or MBLCLPDI_00215 or b3359_missing or b1748_missing or b0907_missing) or MBLCLPDI_00378 | -
succinyl diaminopimelate desuccinylase | H2O + N-Succinyl-LL-2,6-diaminoheptanedioate => LL-2,6-Diaminoheptanedioate + Succinate | cytosol | 3.5.1.18 | MBLCLPDI_00408 or lp_1923_missing | -
diaminopimelate epimerase | LL-2,6-Diaminoheptanedioate <=> Meso-2,6-Diaminoheptanedioate | cytosol | 5.1.1.7 | MBLCLPDI_00692 | -
Diaminopimelate decarboxylase | Meso-2,6-Diaminoheptanedioate + H+ => CO2 + L-Lysine | cytosol | 4.1.1.20 | MBLCLPDI_00694 | -
Threonine aldolase | L-Threonine <=> Acetaldehyde + Glycine | cytosol | 4.1.2.48, 4.1.2.5 | MBLCLPDI_00504 or b0870_missing | -
L-allo-Threonine Aldolase | L-Allo-threonine => Acetaldehyde + Glycine | cytosol | - | MBLCLPDI_00504 or b0870_missing | -

Subsystem: Threonine and Lysine Metabolism